One subsystem of GFM_MEintmetabat11576_SEED_model (celawson87/reverseEcology), a genome-scale metabolic model of an organism or community that the file does not name: 5 reactions and 3 genes.
The model file names no subsystems; reactions are grouped by the subsystem or pathway that their identifiers have in BiGG, VMH, KEGG or MetaCyc, so a group may be only a fragment of its pathway.

1. ATP:nicotinamide-nucleotide adenylyltransferase, EC 2.7.7.1
   ATP + Nicotinate ribonucleotide <=> PPi + Deamido-NAD  (cytosol_0)
   Genes: kb|g.236129.CDS.578

2. Deamino-NAD+:ammonia ligase (AMP-forming), EC 6.3.1.5
   ATP + NH3 + Deamido-NAD => AMP + NAD + PPi  (cytosol_0)
   Genes: kb|g.236129.CDS.132

3. Deamido-NAD+:L-glutamine amido-ligase (AMP-forming), EC 6.3.5.1
   ATP + H2O + Deamido-NAD + L-Glutamine => AMP + NAD + PPi + L-Glutamate  (cytosol_0)
   Genes: kb|g.236129.CDS.132

4. Nicotinate D-ribonucleoside:orthophosphate ribosyltransferase, EC 2.4.2.1
   Nicotinate D-ribonucleoside + Phosphate <=> Ribose 1-phosphate + Niacin  (cytosol_0)
   Genes: kb|g.236129.CDS.1116

5. N-Ribosylnicotinamide:orthophosphate ribosyltransferase, EC 2.4.2.1
   Phosphate + N-Ribosylnicotinamide <=> Ribose 1-phosphate + Nicotinamide  (cytosol_0)
   Genes: kb|g.236129.CDS.1116

Subsystem: Nicotinate and nicotinamide metabolism